One subsystem of AAA028N15Balanced (celawson87/reverseEcology), a genome-scale metabolic model of an organism or community that the file does not name: 6 reactions and 2 genes.

1. aldehyde dehydrogenase (glyoxylate, NAD)
   H2O + Glyoxalate + NAD <=> 2 H+ + Oxalate + NADH  (cytoplasm)
   Genes: kb|g.236167.CDS.621 or kb|g.236167.CDS.620

2. Imidazole acetaldehyde:NAD+ oxidoreductase, EC 1.2.1.3
   H2O + NAD + Imidazole acetaldehyde => 2 H+ + NADH + 4-Imidazoleacetate  (cytoplasm)
   Genes: kb|g.236167.CDS.621 or kb|g.236167.CDS.620

3. Acetaldehyde:NAD+ oxidoreductase, EC 1.2.1.3, 1.2.1.5
   H2O + NAD + Acetaldehyde => Acetate + 2 H+ + NADH  (cytoplasm)
   Genes: kb|g.236167.CDS.621 or kb|g.236167.CDS.620

4. 4-Aminobutyraldehyde:NAD+ oxidoreductase, EC 1.2.1.3
   H2O + NADP + 4-Aminobutanal => 2 H+ + NADPH + GABA  (cytoplasm)
   Genes: kb|g.236167.CDS.621 or kb|g.236167.CDS.620

5. aldehyde dehydrogenase (aminoacetaldehyde, NAD)
   H2O + NAD + Aminoacetaldehyde => 2 H+ + Glycine + NADH  (cytoplasm)
   Genes: kb|g.236167.CDS.621 or kb|g.236167.CDS.620

6. D-Glyceraldehyde:NAD+ oxidoreductase, EC 1.2.1.3
   H2O + NAD + D-Glyceraldehyde => 2 H+ + NADH + Glycerate  (cytoplasm)
   Genes: kb|g.236167.CDS.621 or kb|g.236167.CDS.620

Subsystem: Methylglyoxal Metabolism|Glycerolipid and Glycerophospholipid Metabolism in Bacteria|Entner-Doudoroff Pathway|Pyruvate metabolism II: acetyl-CoA, acetogenesis from pyruvate